One subsystem of AGORA2 Acinetobacter baumannii IS 58, a genome-scale metabolic model of Acinetobacter baumannii IS 58, version 2.01: 3 reactions and 3 genes.

1. 6, 7-Dihydropteridine Reductase, EC 1.5.1.34
   6,7-dihydrobiopterin + H+ + NADH => NAD+ + 5,6,7,8-tetrahydrobiopterin  (cytosol)
   Genes: ACINIS58_RS20155 or ACINIS58_RS10940
   MetaNetX MNXR97436

2. GTP Cyclohydrolase I, EC 3.5.4.16
   GTP + H2O => 7,8-dihydroneopterin 3-triphosphate(4-) + Formate + H+  (cytosol)
   Genes: 903914.3.182_1.peg
   Rhea 17476; KEGG R00424; MetaNetX MNXR100453

3. NADPH:6, 7-Dihydropteridine Oxidoreductase Ec:1.5.1.34
   6,7-dihydrobiopterin + H+ + NADPH => NADP+ + 5,6,7,8-tetrahydrobiopterin  (cytosol)
   Genes: ACINIS58_RS20155 or ACINIS58_RS10940
   MetaNetX MNXR105334

Subsystem: Tetrahydrobiopterin metabolism